# D-Amino acid metabolism - Arsenophonus apicola aApi_AU
KEGG pathway aapc00470
Organism: Arsenophonus apicola aApi_AU (Prokaryotes > Bacteria > Enterobacteria > Arsenophonus)
Projected from a reference pathway through KEGG orthologs, so not all of it need apply to this organism.
Only part of this genome's gene assignments is listed here.
Class: Metabolism > Metabolism of other amino acids

## Reactions
* L-Alanine <=> D-Alanine (R00401, EC 5.1.1.1). Catalysed by alanine racemase: alr (QG404_12365).
* D-Alanine => D-Alanyl-D-alanine. ATP + 2 D-Alanine <=> ADP + Orthophosphate + D-Alanyl-D-alanine (R01150, EC 6.3.2.4). Catalysed by D-alanine-D-alanine ligase: QG404_04945.
* D-Glutamine => D-Glutamate. D-Glutamine + H2O <=> D-Glutamate + Ammonia (R01579, EC 3.5.1.2). Catalysed by glutaminase: glsB (QG404_11340).
* D-Glutamate => UDP-N-acetylmuramoyl-L-alanyl-D-glutamate. ATP + UDP-N-acetylmuramoyl-L-alanine + D-Glutamate <=> ADP + Orthophosphate + UDP-N-acetylmuramoyl-L-alanyl-D-glutamate (R02783, EC 6.3.2.9). Catalysed by UDP-N-acetylmuramoylalanine--D-glutamate ligase: murD (QG404_04925).
* L-Glutamate <=> D-Glutamate (R00260, EC 5.1.1.3). Catalysed by glutamate racemase: murI (QG404_01920).
* LL-2,6-Diaminoheptanedioate <=> meso-2,6-Diaminoheptanedioate (R02735, EC 5.1.1.7). Catalysed by diaminopimelate epimerase: dapF (QG404_02170).
* meso-2,6-Diaminoheptanedioate => L-Lysine. meso-2,6-Diaminoheptanedioate <=> L-Lysine + CO2 (R00451, EC 4.1.1.20). Catalysed by diaminopimelate decarboxylase: lysA (QG404_11255).
